# Cardiolipin Biosynthesis CL(8:0/13:0/i-16:0/i-22:0) (SMP0669273)

Organism: Rattus norvegicus
Category: Metabolite Pathway / Metabolic
Propagated by homology from SMP0227831

## Description
Cardiolipin (CL) is an important component of the inner mitochondrial membrane where it constitutes about 20% of the total lipid composition. It is essential for the optimal function of numerous enzymes that are involved in mitochondrial energy metabolism (Wikipedia). Cardiolipin biosynthesis occurs mainly in the mitochondria, but there also exists an alternative synthesis route for CDP-diacylglycerol that takes place in the endoplasmic reticulum. This second route may supplement this pathway. All membrane-localized enzymes are coloured dark green in the image. First, dihydroxyacetone phosphate (or glycerone phosphate) from glycolysis is used by the cytosolic enzyme glycerol-3-phosphate dehydrogenase [NAD(+)] to synthesize sn-glycerol 3-phosphate. Second, the mitochondrial outer membrane enzyme glycerol-3-phosphate acyltransferase esterifies an acyl-group to the sn-1 position of sn-glycerol 3-phosphate to form 1-acyl-sn-glycerol 3-phosphate (lysophosphatidic acid or LPA). Third, the enzyme 1-acyl-sn-glycerol-3-phosphate acyltransferase converts LPA into phosphatidic acid (PA or 1,2-diacyl-sn-glycerol 3-phosphate) by esterifying an acyl-group to the sn-2 position of the glycerol backbone. PA is then transferred to the inner mitochondrial membrane to continue cardiolipin synthesis. Fourth, magnesium-dependent phosphatidate cytidylyltransferase catalyzes the conversion of PA into CDP-diacylglycerol. Fifth, CDP-diacylglycerol--glycerol-3-phosphate 3-phosphatidyltransferase synthesizes phosphatidylglycerophosphate (PGP). Sixth, phosphatidylglycerophosphatase and protein-tyrosine phosphatase dephosphorylates PGP to form phosphatidylglycerol (PG). Last, cardiolipin synthase catalyzes the synthesis of cardiolipin by transferring a phosphatidyl group from a second CDP-diacylglycerol to PG. It requires a divalent metal cation cofactor.

## References
PMID 15057822, PMID 22673903, PMID 15489334, PMID 15632090